NP_bin_53_pep (JianfengLiu1/Biohydrogen_GEMs_iMeta): genome-scale metabolic model of an organism or community that the file does not name
File NP_bin_53_pep.xml in the GitHub repository JianfengLiu1/Biohydrogen_GEMs_iMeta.

The model has 1122 reactions, 799 metabolites and 325 genes. Metabolites by compartment: cytosol 570, extracellular space 134, periplasm 95.
The model file names no subsystems; reactions are grouped by the subsystem or pathway that their identifiers have in BiGG, VMH, KEGG or MetaCyc, so a group may be only a fragment of its pathway.

Subsystems (reactions, genes):
- Exchange and demand reactions: 135, 0
- Nucleotide Salvage Pathway: 81, 34
- Cofactor and Prosthetic Group Biosynthesis: 67, 39
- Transport, Inner Membrane: 56, 10
- Transport: 54, 23
- Membrane Lipid Metabolism: 41, 4
- Alternate Carbon Metabolism: 34, 22
- Glycerophospholipid metabolism: 34, 2
- Cell Envelope Biosynthesis: 34, 18
- Transport, Outer Membrane Porin: 28, 1
- Nucleotide Metabolism: 28, 9
- Purine and Pyrimidine Biosynthesis: 22, 18
- Transport, extracellular: 21, 6
- Cofactor and Prosthetic Group Metabolism: 19, 14
- Tyrosine, Tryptophan, and Phenylalanine Metabolism: 18, 10
- Murein Recycling: 17, 12
- Arginine and proline metabolism: 17, 9
- Reactions with no subsystem: 17, 4
- Glycolysis / Gluconeogenesis: 17, 16
- Valine, leucine, and isoleucine metabolism: 17, 8
- Threonine and Lysine Metabolism: 13, 8
- Methionine Metabolism: 12, 9
- Cysteine Metabolism: 11, 11
- Oxidative Phosphorylation: 11, 10
- Histidine metabolism: 11, 6
- Murein Biosynthesis: 11, 2
- Citric Acid Cycle: 10, 13
- ATP-driven transport: 10, 2
- Inorganic Ion Transport and Metabolism: 10, 6
- Glycine and Serine Metabolism: 10, 10
- Pentose phosphate pathway: 9, 8
- Butanoate metabolism: 8, 4
- Folate Metabolism: 8, 8
- Lipids: 7, 6
- Purine metabolism: 7, 7
- Aromatic Compound degradation: 7, 1
- Amino acids and related molecules: 7, 2
- Secondary transporters: 6, 7
- Pyruvate metabolism: 6, 8
- Transport, Outer Membrane: 6, 0
- Amino Acid Metabolism: 6, 2
- Alanine and Aspartate Metabolism: 6, 10
- Pyrimidine metabolism: 6, 3
- Glutamate metabolism: 6, 6
- Metabolite Repair: 6, 1
- Fructose and mannose metabolism: 5, 2
- Nitrogen metabolism: 5, 4
- Valine, leucine and isoleucine degradation: 5, 5
- NAD Metabolism: 5, 4
- Fatty Acid Degradation: 4, 1
- Selenoamino acid metabolism: 4, 2
- Lysine biosynthesis: 4, 4
- Fatty acid synthesis: 4, 5
- Starch and sucrose metabolism: 4, 2
- Lipid Metabolism: 4, 2
- Anaplerotic Reactions: 4, 3
- Stickland Reaction: 4, 2
- Phosphonate and phosphate metabolism: 4, 1
- Energy Production and Conversion: 3, 3
- Riboflavin metabolism: 3, 3
- Nucleotides and nucleic acids: 3, 5
- TCA cycle: 3, 2
- Galactose metabolism: 3, 1
- Glyoxylate and dicarboxylate metabolism: 3, 2
- Fatty Acid Metabolism: 3, 0
- Central Metabolism: 3, 4
- Glycine, serine and threonine metabolism: 3, 6
- Glutathione metabolism: 3, 2
- Alternate Carbon and Nitrogen source, Dipeptide Metabolism: 2, 1
- Alternate Carbon and Nitrogen source, D Amino acids Metabolism: 2, 0
- Nucleotides: 2, 4
- Purine metabolism (De novo): 2, 1
- Methylglyoxal Metabolism: 2, 1
- Phenylalanine, tyrosine and tryptophan biosynthesis: 2, 0
- ROS Detoxification: 2, 3
- Cysteine and methionine metabolism: 2, 1
- Folate biosynthesis: 2, 0
- Photosynthesis: 2, 2
- Oxidoreduction of electron transfer metabolites: 2, 4
- Glycerolipid metabolism: 2, 1
- Transport of unknown mechanism: 2, 0
- Biomass and maintenance functions: 2, 2
- Vitamins and Cofactor Biosynthesis: 2, 1
- Heavy Metal Tolerance: 2, 1
- 1 2 Propanediol Catabolism: 1, 0
- Alternate Carbon: 1, 1
- Pantothenate and CoA biosynthesis: 1, 1
- 2PG transport: 1, 0
- Aromatic Acid Breakdown: 1, 1
- Cofactor and Prosthetic Group Biosynthesis, Thiamine Metabolism: 1, 0
- Alanine, aspartate and glutamate metabolism: 1, 0
- IMP Biosynthesis: 1, 1
- Transport, ABC system: 1, 0
- Methane metabolism: 1, 1
- Iron uptake and metabolism: 1, 0
- One carbon pool by folate: 1, 1
- Hydrogen production: 1, 1
- Sulfite metabolism: 1, 0
- Citrate cycle (TCA cycle): 1, 1
- Fatty acid elongation: 1, 4
- Terpenoid backbone biosynthesis: 1, 0
- Cofactor and Prosthetic Group Biosynthesis, Terpenoid backbone biosynthesis: 1, 0
- beta-Alanine metabolism: 1, 2
- Other: 1, 0
- D-Arginine and D-ornithine metabolism: 1, 1
- Vitamin B6 metabolism: 1, 0
- Gluconeogenesis: 1, 0
- Propanoate metabolism: 1, 1
- CoA Biosynthesis: 1, 1
- Redox Metabolism: 1, 0
- PEP-dependent transporter: 1, 0
- Tryptophan metabolism: 1, 1
- Aminosugar metabolism: 1, 0
- Cell Wall/Membrane/Envelope Metabolism: 1, 1
- Channel-type facilitator: 1, 1
- Aminosugars metabolism: 1, 0
- Sulfur metabolism: 1, 0
- Wood Ljungadhl Pathway: 1, 0
- Amino sugar metabolism: 1, 0
- Intracellular demand: 1, 0
- Nicotinate and nicotinamide metabolism: 1, 0

Biomass reaction Biomass reaction: 0.000223 10-Formyltetrahydrofolate + 0.513689 L-Alanine + 0.000223 S-Adenosyl-L-methionine + 0.295792 L-Arginine + 0.241055 L-Asparagine + 0.241055 L-Aspartate + 54.1248 ATP + 0.005205 Calcium + 0.005205 Chloride + 0.000576 Coenzyme A + 0.0001 Co2+ + 0.133508 CTP + 0.000709 Copper + 0.09158 L-Cysteine + 0.026166 DATP + 0.027017 DCTP + 0.027017 DGTP + 0.026166 DTTP + 0.000223 Flavin adenine dinucleotide oxidized + 0.006715 Fe2+ + 0.007808 Iron (Fe3+) + 0.26316 L-Glutamine + 0.26316 L-Glutamate + 0.612638 Glycine + 0.215096 GTP + 48.6015 H2O + 0.094738 L-Histidine + 0.290529 L-Isoleucine + 0.195193 Potassium + 0.450531 L-Leucine + 0.343161 L-Lysine + 0.153686 L-Methionine + 0.008675 Magnesium + 0.000223 5,10-Methylenetetrahydrofolate + 0.000691 Manganese + 0.0001 Menaquinol 8 + 0.001831 Nicotinamide adenine dinucleotide + 0.000447 Nicotinamide adenine dinucleotide phosphate + 0.185265 L-Phenylalanine + 0.221055 L-Proline + 0.000223 Pyridoxal 5'-phosphate + 0.000223 Riboflavin C17H20N4O6 + 0.215792 L-Serine + 0.004338 Sulfate + 0.000223 5,6,7,8-Tetrahydrofolate + 0.000223 Thiamine diphosphate + 0.253687 L-Threonine + 0.056843 L-Tryptophan + 0.137896 L-Tyrosine + 0.1 Undecaprenyl-diphospho-N-acetylmuramoyl-(N-acetylglucosamine)-L-ala-D-glu-meso-2,6-diaminopimeloyl-D-ala-D-ala + 0.144104 UTP + 0.423162 L-Valine + 0.000341 Zinc => 53.95 ADP + 53.95 H+ + 53.9457 Phosphate + 0.773903 Diphosphate